AGORA 1.03 Mycobacterium avium subsp. avium ATCC 25291: Fatty acid synthesis (part 1 of 2)
Organism: Mycobacterium avium subsp. avium ATCC 25291
166 reactions and 96 genes.

reaction | equation | compartment | EC | gene rule | PMID
3OAS121: 3-oxoacyl-[acyl-carrier-protein] synthase (n-C12:1) | cis-dec-3-enoyl-[acyl-carrier protein] (n-C10:1) + H+ + Malonyl-[acyl-carrier protein] => 3-oxo-cis-dodec-5-enoyl-[acyl-carrier protein] + acyl carrier protein + CO2 | cytosol | 2.3.1.41 | - | -
AACPS7: acyl-[acyl-carrier-protein] synthetase  (n-C12:0) | acyl carrier protein + ATP + laurate => AMP + Dodecanoyl-ACP (n-C12:0ACP) + Diphosphate | cytosol | 6.2.1. | - | -
3OAS140: 3-oxoacyl-[acyl-carrier-protein] synthase (n-C14:0) | Dodecanoyl-ACP (n-C12:0ACP) + H+ + Malonyl-[acyl-carrier protein] => 3-Oxotetradecanoyl-[acyl-carrier protein] + acyl carrier protein + CO2 | cytosol | 2.3.1.86 | (g.2261.peg.3586 or g.2261.peg.407 or g.2261.peg.30) and (g.2261.peg.3767 or g.2261.peg.3698) | -
3OAR140: 3-oxoacyl-[acyl-carrier-protein] reductase (n-C14:0) | 3-Oxotetradecanoyl-[acyl-carrier protein] + H+ + NADPH <=> (R)-3-Hydroxytetradecanoyl-[acyl-carrier protein] + NADP+ | cytosol | 1.1.1.100, 2.3.1.-, 2.3.1.85 | g.2261.peg.3909 or g.2261.peg.639 or g.2261.peg.1117 or g.2261.peg.290 or g.2261.peg.4017 or g.2261.peg.2355 or g.2261.peg.430 or g.2261.peg.178 or g.2261.peg.813 or g.2261.peg.1733 or g.2261.peg.137 or g.2261.peg.2395 or g.2261.peg.1869 or g.2261.peg.3149 or g.2261.peg.4325 or g.2261.peg.362 or g.2261.peg.789 or g.2261.peg.4502 or g.2261.peg.3390 | -
3HAD140: 3-hydroxyacyl-[acyl-carrier-protein] dehydratase (n-C14:0) | (R)-3-Hydroxytetradecanoyl-[acyl-carrier protein] => H2O + trans-Tetradec-2-enoyl-[acyl-carrier protein] | cytosol | 2.3.1.-, 2.3.1.85, 2.3.1.86 | - | -
EAR140x: enoyl-[acyl-carrier-protein] reductase (NADH) (n-C14:0) | H+ + NADH + trans-Tetradec-2-enoyl-[acyl-carrier protein] => Myristoyl-ACP (n-C14:0ACP) + NAD+ | cytosol | 2.3.1.- | g.2261.peg.1737 | -
3OAS160: 3-oxoacyl-[acyl-carrier-protein] synthase (n-C16:0) | H+ + Malonyl-[acyl-carrier protein] + Myristoyl-ACP (n-C14:0ACP) => 3-Oxohexadecanoyl-[acyl-carrier protein] + acyl carrier protein + CO2 | cytosol | 2.3.1.86 | (g.2261.peg.3698 or g.2261.peg.3767) and (g.2261.peg.407 or g.2261.peg.3586 or g.2261.peg.30) | -
3OAR160: 3-oxoacyl-[acyl-carrier-protein] reductase (n-C16:0) | 3-Oxohexadecanoyl-[acyl-carrier protein] + H+ + NADPH <=> R-3-hydroxypalmitoyl-[acyl-carrier protein] + NADP+ | cytosol | 1.1.1.100, 2.3.1.-, 2.3.1.85 | g.2261.peg.3390 or g.2261.peg.789 or g.2261.peg.4502 or g.2261.peg.4325 or g.2261.peg.362 or g.2261.peg.1869 or g.2261.peg.2395 or g.2261.peg.3149 or g.2261.peg.137 or g.2261.peg.1733 or g.2261.peg.430 or g.2261.peg.2355 or g.2261.peg.178 or g.2261.peg.813 or g.2261.peg.290 or g.2261.peg.4017 or g.2261.peg.1117 or g.2261.peg.3909 or g.2261.peg.639 | -
KAS_HP: 3-hydroxy-palmetoyl-ACP synthesis | 2 H+ + Malonyl-[acyl-carrier protein] + Myristoyl-ACP (n-C14:0ACP) + NADPH => R-3-hydroxypalmitoyl-[acyl-carrier protein] + acyl carrier protein + CO2 + NADP+ | cytosol | - | - | -
EAR140y: enoyl-[acyl-carrier-protein] reductase (NADPH) (n-C14:0) | H+ + NADPH + trans-Tetradec-2-enoyl-[acyl-carrier protein] => Myristoyl-ACP (n-C14:0ACP) + NADP+ | cytosol | 2.3.1.86 | g.2261.peg.2070 or g.2261.peg.3048 | -
3OAS2M3: 2-methylpropionyl-ACPmalonyl-[acyl-carrier-protein] C-acyltransferase (decarboxylating) | 2-methylpropionyl-ACP,isobutyryl-ACP + H+ + Malonyl-[acyl-carrier protein] => 4-methyl-3-oxo-pentanoyl-ACP + acyl carrier protein + CO2 | cytosol | - | (g.2261.peg.3698 or g.2261.peg.3767) and (g.2261.peg.407 or g.2261.peg.3586 or g.2261.peg.30) | -
3OAR4M5: 4-methyl-3-oxo-pentanoyl-ACPNADP+ oxidoreductase | 4-methyl-3-oxo-pentanoyl-ACP + H+ + NADPH <=> 4-methyl-3-hydroxy-pentanoyl-ACP + NADP+ | cytosol | - | g.2261.peg.290 or g.2261.peg.4017 or g.2261.peg.2355 or g.2261.peg.430 or g.2261.peg.178 or g.2261.peg.813 or g.2261.peg.1733 or g.2261.peg.3909 or g.2261.peg.639 or g.2261.peg.1117 or g.2261.peg.4325 or g.2261.peg.362 or g.2261.peg.789 or g.2261.peg.4502 or g.2261.peg.3390 or g.2261.peg.137 or g.2261.peg.1869 or g.2261.peg.3149 or g.2261.peg.2395 | -
3OAS3M4: 3-methylbutanoyl-ACPmalonyl-[acyl-carrier-protein] C-acyltransferase (decarboxylating) | 3-methylbutanoyl-ACP,isovaleryl-ACP + H+ + Malonyl-[acyl-carrier protein] => 5-methyl-3-oxo-hexanoyl-ACP + acyl carrier protein + CO2 | cytosol | - | (g.2261.peg.30 or g.2261.peg.407 or g.2261.peg.3586) and (g.2261.peg.3767 or g.2261.peg.3698) | -
3OAR5M6: 5-methyl-3-oxo-hexanoyl-ACPNADP+ oxidoreductase | 5-methyl-3-oxo-hexanoyl-ACP + H+ + NADPH <=> 5-methyl-3-hydroxy-hexanoyl-ACP + NADP+ | cytosol | - | g.2261.peg.1869 or g.2261.peg.2395 or g.2261.peg.3149 or g.2261.peg.137 or g.2261.peg.3390 or g.2261.peg.4502 or g.2261.peg.789 or g.2261.peg.362 or g.2261.peg.4325 or g.2261.peg.1117 or g.2261.peg.639 or g.2261.peg.3909 or g.2261.peg.1733 or g.2261.peg.178 or g.2261.peg.813 or g.2261.peg.430 or g.2261.peg.2355 or g.2261.peg.4017 or g.2261.peg.290 | -
3HAD5M6: 5-methyl-3-hydroxy-hexanoyl-ACP hydro-lyase | 5-methyl-3-hydroxy-hexanoyl-ACP => 5-methyl-trans-hex-2-enoyl-ACP + H2O | cytosol | - | unknown gene | -
EAR5M6: 5mthex2eACP[c][e]:nad[c]P+ oxidoreductase (A-specific) | 5-methyl-trans-hex-2-enoyl-ACP + H+ + NADPH => 5-methyl-hexanoyl-ACP + NADP+ | cytosol | - | g.2261.peg.2070 or g.2261.peg.3048 | -
3OAS5M6: 5-methyl-hexanoyl-ACPmalonyl-[acyl-carrier-protein] C-acyltransferase (decarboxylating) | 5-methyl-hexanoyl-ACP + H+ + Malonyl-[acyl-carrier protein] => 7-methyl-3-oxo-octanoyl-ACP + acyl carrier protein + CO2 | cytosol | - | (g.2261.peg.3586 or g.2261.peg.407 or g.2261.peg.30) and (g.2261.peg.3767 or g.2261.peg.3698) | -
3OAR7M8: 7-methyl-3-oxo-octanoyl-ACPNADP+ oxidoreductase | 7-methyl-3-oxo-octanoyl-ACP + H+ + NADPH <=> 7-methyl-3-hydroxy-octanoyl-ACP + NADP+ | cytosol | - | g.2261.peg.3390 or g.2261.peg.362 or g.2261.peg.4325 or g.2261.peg.789 or g.2261.peg.4502 or g.2261.peg.3149 or g.2261.peg.1869 or g.2261.peg.2395 or g.2261.peg.137 or g.2261.peg.1733 or g.2261.peg.4017 or g.2261.peg.290 or g.2261.peg.178 or g.2261.peg.813 or g.2261.peg.430 or g.2261.peg.2355 or g.2261.peg.1117 or g.2261.peg.639 or g.2261.peg.3909 | -
3HAD7M8: 7-methyl-3-hydroxy-octanoyl-ACP hydro-lyase | 7-methyl-3-hydroxy-octanoyl-ACP => 7-methyl-trans-oct-2-enoyl-ACP + H2O | cytosol | - | unknown gene | -
EAR7M8: 7mtoct2eACP[c][e]:nad[c]P+ oxidoreductase (A-specific) | 7-methyl-trans-oct-2-enoyl-ACP + H+ + NADPH => 7-methyl-octanoyl-ACP + NADP+ | cytosol | - | g.2261.peg.2070 or g.2261.peg.3048 | -
3OAS7M8: 7-methyl-octanoyl-ACPmalonyl-[acyl-carrier-protein] C-acyltransferase (decarboxylating) | 7-methyl-octanoyl-ACP + H+ + Malonyl-[acyl-carrier protein] => 9-methyl-3-oxo-decanoyl-ACP + acyl carrier protein + CO2 | cytosol | - | (g.2261.peg.407 or g.2261.peg.3586 or g.2261.peg.30) and (g.2261.peg.3698 or g.2261.peg.3767) | -
3OAR9M10: 9-methyl-3-oxo-decanoyl-ACPNADP+ oxidoreductase | 9-methyl-3-oxo-decanoyl-ACP + H+ + NADPH <=> 9-methyl-3-hydroxy-decanoyl-ACP + NADP+ | cytosol | - | g.2261.peg.137 or g.2261.peg.2395 or g.2261.peg.1869 or g.2261.peg.3149 or g.2261.peg.4325 or g.2261.peg.362 or g.2261.peg.789 or g.2261.peg.4502 or g.2261.peg.3390 or g.2261.peg.639 or g.2261.peg.3909 or g.2261.peg.1117 or g.2261.peg.4017 or g.2261.peg.290 or g.2261.peg.178 or g.2261.peg.813 or g.2261.peg.2355 or g.2261.peg.430 or g.2261.peg.1733 | -
3HAD9M10: 9-methyl-3-hydroxy-decanoyl-ACP hydro-lyase | 9-methyl-3-hydroxy-decanoyl-ACP => 9-methyl-trans-dec-2-enoyl-ACP + H2O | cytosol | - | unknown gene | -
EAR9M10: 9mtdec2eACP[c][e]:nad[c]P+ oxidoreductase (A-specific | 9-methyl-trans-dec-2-enoyl-ACP + H+ + NADPH => 9-methyl-decanoyl-ACP + NADP+ | cytosol | - | g.2261.peg.3048 or g.2261.peg.2070 | -
3OAS9M10: 9-methyl-decanoyl-ACPmalonyl-[acyl-carrier-protein] C-acyltransferase (decarboxylating) | 9-methyl-decanoyl-ACP + H+ + Malonyl-[acyl-carrier protein] => 11-methyl-3-oxo-dodecanoyl-ACP + acyl carrier protein + CO2 | cytosol | - | (g.2261.peg.3767 or g.2261.peg.3698) and (g.2261.peg.30 or g.2261.peg.407 or g.2261.peg.3586) | -
3OAR11M12: 11-methyl-3-oxo-dodecanoyl-ACPNADP+ oxidoreductase | 11-methyl-3-oxo-dodecanoyl-ACP + H+ + NADPH <=> 11-methyl-3-hydroxy-dodecanoyl-ACP + NADP+ | cytosol | - | g.2261.peg.3909 or g.2261.peg.639 or g.2261.peg.1117 or g.2261.peg.430 or g.2261.peg.2355 or g.2261.peg.178 or g.2261.peg.813 or g.2261.peg.290 or g.2261.peg.4017 or g.2261.peg.1733 or g.2261.peg.137 or g.2261.peg.1869 or g.2261.peg.2395 or g.2261.peg.3149 or g.2261.peg.789 or g.2261.peg.4502 or g.2261.peg.4325 or g.2261.peg.362 or g.2261.peg.3390 | -
3HAD11M12: 11-methyl-3-hydroxy-dodecanoyl-ACP hydro-lyase | 11-methyl-3-hydroxy-dodecanoyl-ACP => 11-methyl-trans-dodec-2-enoyl-ACP + H2O | cytosol | - | unknown gene | -
EAR11M12: 11mtddec2eACP[c][e]:nad[c]P+ oxidoreductase (A-specific) | 11-methyl-trans-dodec-2-enoyl-ACP + H+ + NADPH => 11-methyl-dodecanoyl-ACP + NADP+ | cytosol | - | g.2261.peg.2070 or g.2261.peg.3048 | -
3OAS11M12: 11-methyl-dodecanoyl-ACPmalonyl-[acyl-carrier-protein] C-acyltransferase (decarboxylating) | 11-methyl-dodecanoyl-ACP + H+ + Malonyl-[acyl-carrier protein] => 13-methyl-3-oxo-tetra-decanoyl-ACP + acyl carrier protein + CO2 | cytosol | - | (g.2261.peg.3698 or g.2261.peg.3767) and (g.2261.peg.3586 or g.2261.peg.407 or g.2261.peg.30) | -
3OAR13M14: 13-methyl-3-oxo-tetra-decanoyl-ACPNADP+ oxidoreductase | 13-methyl-3-oxo-tetra-decanoyl-ACP + H+ + NADPH <=> 13-methyl-3-hydroxy-tetra-decanoyl-ACP + NADP+ | cytosol | - | g.2261.peg.1869 or g.2261.peg.2395 or g.2261.peg.3149 or g.2261.peg.137 or g.2261.peg.3390 or g.2261.peg.4325 or g.2261.peg.362 or g.2261.peg.789 or g.2261.peg.4502 or g.2261.peg.1117 or g.2261.peg.3909 or g.2261.peg.639 or g.2261.peg.1733 or g.2261.peg.290 or g.2261.peg.4017 or g.2261.peg.430 or g.2261.peg.2355 or g.2261.peg.178 or g.2261.peg.813 | -
3HAD13M14: 13-methyl-3-hydroxy-tetra-decanoyl-ACP hydro-lyase | 13-methyl-3-hydroxy-tetra-decanoyl-ACP => 13-methyl-trans-tetra-dec-2-enoyl-ACP + H2O | cytosol | - | unknown gene | -
EAR13M14: 13mtmrs2eACP[c][e]:nad[c]P+ oxidoreductase (A-specific) | 13-methyl-trans-tetra-dec-2-enoyl-ACP + H+ + NADPH => 13-methyl-tetra-decanoyl-ACP + NADP+ | cytosol | - | g.2261.peg.2070 or g.2261.peg.3048 | -
3OAS13M14: 13-methyl-tetra-decanoyl-ACPmalonyl-[acyl-carrier-protein] C-acyltransferase (decarboxylating) | 13-methyl-tetra-decanoyl-ACP + H+ + Malonyl-[acyl-carrier protein] => 15-methyl-3-oxo-hexa-decanoyl-ACP + acyl carrier protein + CO2 | cytosol | - | (g.2261.peg.3698 or g.2261.peg.3767) and (g.2261.peg.407 or g.2261.peg.3586 or g.2261.peg.30) | -
3OAR15M16: 15-methyl-3-oxo-hexa-decanoyl-ACPNADP+ oxidoreductase | 15-methyl-3-oxo-hexa-decanoyl-ACP + H+ + NADPH <=> 15-methyl-3-hydroxy-hexa-decanoyl-ACP + NADP+ | cytosol | - | g.2261.peg.1869 or g.2261.peg.2395 or g.2261.peg.3149 or g.2261.peg.137 or g.2261.peg.3390 or g.2261.peg.362 or g.2261.peg.4325 or g.2261.peg.789 or g.2261.peg.4502 or g.2261.peg.1117 or g.2261.peg.639 or g.2261.peg.3909 or g.2261.peg.1733 or g.2261.peg.4017 or g.2261.peg.290 or g.2261.peg.813 or g.2261.peg.178 or g.2261.peg.430 or g.2261.peg.2355 | -
3HAD15M16: 15-methyl-3-hydroxy-hexa-decanoyl-ACP hydro-lyase | 15-methyl-3-hydroxy-hexa-decanoyl-ACP => 15-methyl-trans-hexa-dec-2-enoyl-ACP + H2O | cytosol | - | unknown gene | -
EAR15M16: 15mtpalm2eACP[c][e]:nad[c]P+ oxidoreductase (A-specific) | 15-methyl-trans-hexa-dec-2-enoyl-ACP + H+ + NADPH => 15-methyl-hexa-decanoyl-ACP + NADP+ | cytosol | - | g.2261.peg.3048 or g.2261.peg.2070 | -
EAR15M16x: 15-methyl-trans-hexa-dec-2-enoyl-ACPNAD+ oxidoreductase (A-specific) | 15-methyl-trans-hexa-dec-2-enoyl-ACP + H+ + NADH => 15-methyl-hexa-decanoyl-ACP + NAD+ | cytosol | - | g.2261.peg.1737 | -
EAR13M14x: 13-methyl-trans-tetra-dec-2-enoyl-ACPNAD+ oxidoreductase (A-specific) | 13-methyl-trans-tetra-dec-2-enoyl-ACP + H+ + NADH => 13-methyl-tetra-decanoyl-ACP + NAD+ | cytosol | - | g.2261.peg.1737 | -
EAR11M12x: 11-methyl-trans-dodec-2-enoyl-ACPNAD+ oxidoreductase (A-specific) | 11-methyl-trans-dodec-2-enoyl-ACP + H+ + NADH => 11-methyl-dodecanoyl-ACP + NAD+ | cytosol | - | g.2261.peg.1737 | -
EAR9M10x: 9-methyl-trans-dec-2-enoyl-ACPNAD+ oxidoreductase (A-specific) | 9-methyl-trans-dec-2-enoyl-ACP + H+ + NADH => 9-methyl-decanoyl-ACP + NAD+ | cytosol | - | g.2261.peg.1737 | -
EAR7M8x: 7-methyl-trans-oct-2-enoyl-ACPNAD+ oxidoreductase (A-specific) | 7-methyl-trans-oct-2-enoyl-ACP + H+ + NADH => 7-methyl-octanoyl-ACP + NAD+ | cytosol | - | g.2261.peg.1737 | -
EAR5M6x: 5-methyl-trans-hex-2-enoyl-ACPNAD+ oxidoreductase (A-specific) | 5-methyl-trans-hex-2-enoyl-ACP + H+ + NADH => 5-methyl-hexanoyl-ACP + NAD+ | cytosol | - | g.2261.peg.1737 | -
3OAS4M3O6: 4-methyl-3-oxo-hexanoyl-ACPmalonyl-[acyl-carrier-protein] C-acyltransferase (decarboxylating) | 2-methylbutanoyl-ACP,2-methylbutyryl-ACP + H+ + Malonyl-[acyl-carrier protein] => 4-methyl-3-oxo-hexanoyl-ACP + acyl carrier protein + CO2 | cytosol | - | (g.2261.peg.407 or g.2261.peg.3586 or g.2261.peg.30) and (g.2261.peg.3698 or g.2261.peg.3767) | -
3OAR4M6: 4-methyl-3-oxo-hexanoyl-ACPNADP+ oxidoreductase | 4-methyl-3-oxo-hexanoyl-ACP + H+ + NADPH <=> 4-methyl-3-hydroxy-hexanoyl-ACP + NADP+ | cytosol | - | g.2261.peg.3390 or g.2261.peg.4325 or g.2261.peg.362 or g.2261.peg.789 or g.2261.peg.4502 or g.2261.peg.2395 or g.2261.peg.1869 or g.2261.peg.3149 or g.2261.peg.137 or g.2261.peg.1733 or g.2261.peg.4017 or g.2261.peg.290 or g.2261.peg.813 or g.2261.peg.178 or g.2261.peg.2355 or g.2261.peg.430 or g.2261.peg.1117 or g.2261.peg.639 or g.2261.peg.3909 | -
3HAD4M6: 4-methyl-3-hydroxy-hexanoyl-ACP hydro-lyase | 4-methyl-3-hydroxy-hexanoyl-ACP => 4-methyl-trans-hex-2-enoyl-ACP + H2O | cytosol | - | unknown gene | -
EAR4M6: 4mthex2eACP[c][e]:nad[c]P+ oxidoreductase (A-specific) | 4-methyl-trans-hex-2-enoyl-ACP + H+ + NADPH => 4-methyl-hexanoyl-ACP + NADP+ | cytosol | - | g.2261.peg.3048 or g.2261.peg.2070 | -
3OAS4M6: 4-methyl-hexanoyl-ACPmalonyl-[acyl-carrier-protein] C-acyltransferase (decarboxylating) | 4-methyl-hexanoyl-ACP + H+ + Malonyl-[acyl-carrier protein] => 6-methyl-3-oxo-octanoyl-ACP + acyl carrier protein + CO2 | cytosol | - | (g.2261.peg.407 or g.2261.peg.3586 or g.2261.peg.30) and (g.2261.peg.3698 or g.2261.peg.3767) | -
3OAR6M8: 6-methyl-3-oxo-octanoyl-ACPNADP+ oxidoreductase | 6-methyl-3-oxo-octanoyl-ACP + H+ + NADPH <=> 6-methyl-3-hydroxy-octanoyl-ACP + NADP+ | cytosol | - | g.2261.peg.4325 or g.2261.peg.362 or g.2261.peg.789 or g.2261.peg.4502 or g.2261.peg.3390 or g.2261.peg.137 or g.2261.peg.1869 or g.2261.peg.3149 or g.2261.peg.2395 or g.2261.peg.290 or g.2261.peg.4017 or g.2261.peg.430 or g.2261.peg.2355 or g.2261.peg.813 or g.2261.peg.178 or g.2261.peg.1733 or g.2261.peg.3909 or g.2261.peg.639 or g.2261.peg.1117 | -
3HAD6M8: 6-methyl-3-hydroxy-octanoyl-ACP hydro-lyase | 6-methyl-3-hydroxy-octanoyl-ACP => 6-methyl-trans-oct-2-enoyl-ACP + H2O | cytosol | - | unknown gene | -
EAR6M8: 6mtoct2eACP[c][e]:nad[c]P+ oxidoreductase (A-specific) | 6-methyl-trans-oct-2-enoyl-ACP + H+ + NADPH => 6-methyl-octanoyl-ACP + NADP+ | cytosol | - | g.2261.peg.2070 or g.2261.peg.3048 | -
3OAS6M8: 6-methyl-octanoyl-ACPmalonyl-[acyl-carrier-protein] C-acyltransferase (decarboxylating) | 6-methyl-octanoyl-ACP + H+ + Malonyl-[acyl-carrier protein] => 8-methyl-3-oxo-decanoyl-ACP + acyl carrier protein + CO2 | cytosol | - | (g.2261.peg.3698 or g.2261.peg.3767) and (g.2261.peg.30 or g.2261.peg.3586 or g.2261.peg.407) | -
3OAR8M10: 8-methyl-3-oxo-decanoyl-ACPNADP+ oxidoreductase | 8-methyl-3-oxo-decanoyl-ACP + H+ + NADPH <=> 8-methyl-3-hydroxy-decanoyl-ACP + NADP+ | cytosol | - | g.2261.peg.3390 or g.2261.peg.362 or g.2261.peg.4325 or g.2261.peg.789 or g.2261.peg.4502 or g.2261.peg.1869 or g.2261.peg.3149 or g.2261.peg.2395 or g.2261.peg.137 or g.2261.peg.1733 or g.2261.peg.290 or g.2261.peg.4017 or g.2261.peg.430 or g.2261.peg.2355 or g.2261.peg.813 or g.2261.peg.178 or g.2261.peg.1117 or g.2261.peg.3909 or g.2261.peg.639 | -
3HAD8M10: 8-methyl-3-hydroxy-decanoyl-ACP hydro-lyase | 8-methyl-3-hydroxy-decanoyl-ACP => 8-methyl-trans-dec-2-enoyl-ACP + H2O | cytosol | - | unknown gene | -
EAR8M10: 8mtdec2eACP[c][e]:nad[c]P+ oxidoreductase (A-specific) | 8-methyl-trans-dec-2-enoyl-ACP + H+ + NADPH => 8-methyl-decanoyl-ACP + NADP+ | cytosol | - | g.2261.peg.3048 or g.2261.peg.2070 | -
3OAS8M10: 8-methyl-decanoyl-ACPmalonyl-[acyl-carrier-protein] C-acyltransferase (decarboxylating) | 8-methyl-decanoyl-ACP + H+ + Malonyl-[acyl-carrier protein] => 10-methyl-3-oxo-dodecanoyl-ACP + acyl carrier protein + CO2 | cytosol | - | (g.2261.peg.3586 or g.2261.peg.407 or g.2261.peg.30) and (g.2261.peg.3767 or g.2261.peg.3698) | -
3OAR10M12: 10-methyl-3-oxo-dodecanoyl-ACPNADP+ oxidoreductase | 10-methyl-3-oxo-dodecanoyl-ACP + H+ + NADPH <=> 10-methyl-3-hydroxy-dodecanoyl-ACP + NADP+ | cytosol | - | g.2261.peg.639 or g.2261.peg.3909 or g.2261.peg.1117 or g.2261.peg.4017 or g.2261.peg.290 or g.2261.peg.813 or g.2261.peg.178 or g.2261.peg.2355 or g.2261.peg.430 or g.2261.peg.1733 or g.2261.peg.137 or g.2261.peg.3149 or g.2261.peg.1869 or g.2261.peg.2395 or g.2261.peg.4325 or g.2261.peg.362 or g.2261.peg.4502 or g.2261.peg.789 or g.2261.peg.3390 | -
3HAD10M12: 10-methyl-3-hydroxy-dodecanoyl-ACP hydro-lyase | 10-methyl-3-hydroxy-dodecanoyl-ACP => 10-methyl-trans-dodec-2-enoyl-ACP + H2O | cytosol | - | unknown gene | -
EAR10M12: 10mtddec2eACP[c][e]:nad[c]P+ oxidoreductase (A-specific) | 10-methyl-trans-dodec-2-enoyl-ACP + H+ + NADPH => 10-methyl-dodecanoyl-ACP + NADP+ | cytosol | - | g.2261.peg.3048 or g.2261.peg.2070 | -
3OAS10M12: 10-methyl-dodecanoyl-ACPmalonyl-[acyl-carrier-protein] C-acyltransferase (decarboxylating) | 10-methyl-dodecanoyl-ACP + H+ + Malonyl-[acyl-carrier protein] => 12-methyl-3-oxo-tetra-decanoyl-ACP + acyl carrier protein + CO2 | cytosol | - | (g.2261.peg.3698 or g.2261.peg.3767) and (g.2261.peg.30 or g.2261.peg.407 or g.2261.peg.3586) | -
3OAR12M14: 12-methyl-3-oxo-tetra-decanoyl-ACPNADP+ oxidoreductase | 12-methyl-3-oxo-tetra-decanoyl-ACP + H+ + NADPH <=> 12-methyl-3-hydroxy-tetra-decanoyl-ACP + NADP+ | cytosol | - | g.2261.peg.290 or g.2261.peg.4017 or g.2261.peg.2355 or g.2261.peg.430 or g.2261.peg.813 or g.2261.peg.178 or g.2261.peg.1733 or g.2261.peg.3909 or g.2261.peg.639 or g.2261.peg.1117 or g.2261.peg.362 or g.2261.peg.4325 or g.2261.peg.789 or g.2261.peg.4502 or g.2261.peg.3390 or g.2261.peg.137 or g.2261.peg.2395 or g.2261.peg.1869 or g.2261.peg.3149 | -
3HAD12M14: 12-methyl-3-hydroxy-tetra-decanoyl-ACP hydro-lyase | 12-methyl-3-hydroxy-tetra-decanoyl-ACP => 12-methyl-trans-tetra-dec-2-enoyl-ACP + H2O | cytosol | - | unknown gene | -
EAR12M14: 12mtmrs2eACP[c][e]:nad[c]P+ oxidoreductase (A-specific) | 12-methyl-trans-tetra-dec-2-enoyl-ACP + H+ + NADPH => 12-methyl-tetra-decanoyl-ACP + NADP+ | cytosol | - | g.2261.peg.3048 or g.2261.peg.2070 | -
3OAS12M14: 12-methyl-tetra-decanoyl-ACPmalonyl-[acyl-carrier-protein] C-acyltransferase (decarboxylating) | 12-methyl-tetra-decanoyl-ACP + H+ + Malonyl-[acyl-carrier protein] => 14-methyl-3-oxo-hexa-decanoyl-ACP + acyl carrier protein + CO2 | cytosol | - | (g.2261.peg.30 or g.2261.peg.407 or g.2261.peg.3586) and (g.2261.peg.3698 or g.2261.peg.3767) | -
3OAR14M16: 14-methyl-3-oxo-hexa-decanoyl-ACPNADP+ oxidoreductase | 14-methyl-3-oxo-hexa-decanoyl-ACP + H+ + NADPH <=> 14-methyl-3-hydroxy-hexa-decanoyl-ACP + NADP+ | cytosol | - | g.2261.peg.1869 or g.2261.peg.2395 or g.2261.peg.3149 or g.2261.peg.137 or g.2261.peg.3390 or g.2261.peg.362 or g.2261.peg.4325 or g.2261.peg.789 or g.2261.peg.4502 or g.2261.peg.1117 or g.2261.peg.639 or g.2261.peg.3909 or g.2261.peg.1733 or g.2261.peg.4017 or g.2261.peg.290 or g.2261.peg.178 or g.2261.peg.813 or g.2261.peg.2355 or g.2261.peg.430 | -
3HAD14M16: 14-methyl-3-hydroxy-hexa-decanoyl-ACP hydro-lyase | 14-methyl-3-hydroxy-hexa-decanoyl-ACP => 14-methyl-trans-hexa-dec-2-enoyl-ACP + H2O | cytosol | - | unknown gene | -
EAR14M16: 14mtpalm2eACP[c][e]:nad[c]P+ oxidoreductase (A-specific) | 14-methyl-trans-hexa-dec-2-enoyl-ACP + H+ + NADPH => 14-methyl-hexa-decanoyl-ACP + NADP+ | cytosol | - | g.2261.peg.2070 or g.2261.peg.3048 | -
EAR14M16x: 14-methyl-trans-hexa-dec-2-enoyl-ACPNAD+ oxidoreductase (A-specific) | 14-methyl-trans-hexa-dec-2-enoyl-ACP + H+ + NADH => 14-methyl-hexa-decanoyl-ACP + NAD+ | cytosol | - | g.2261.peg.1737 | -
EAR12M14x: 12-methyl-trans-tetra-dec-2-enoyl-ACPNAD+ oxidoreductase (A-specific) | 12-methyl-trans-tetra-dec-2-enoyl-ACP + H+ + NADH => 12-methyl-tetra-decanoyl-ACP + NAD+ | cytosol | - | g.2261.peg.1737 | -
EAR10M12x: 10-methyl-trans-dodec-2-enoyl-ACPNAD+ oxidoreductase (A-specific) | 10-methyl-trans-dodec-2-enoyl-ACP + H+ + NADH => 10-methyl-dodecanoyl-ACP + NAD+ | cytosol | - | g.2261.peg.1737 | -
EAR8M10x: 8-methyl-trans-dec-2-enoyl-ACPNAD+ oxidoreductase (A-specific) | 8-methyl-trans-dec-2-enoyl-ACP + H+ + NADH => 8-methyl-decanoyl-ACP + NAD+ | cytosol | - | g.2261.peg.1737 | -
EAR6M8x: 6-methyl-trans-oct-2-enoyl-ACPNAD+ oxidoreductase (A-specific) | 6-methyl-trans-oct-2-enoyl-ACP + H+ + NADH => 6-methyl-octanoyl-ACP + NAD+ | cytosol | - | g.2261.peg.1737 | -
EAR4M6x: 4-methyl-trans-hex-2-enoyl-ACPNAD+ oxidoreductase (A-specific) | 4-methyl-trans-hex-2-enoyl-ACP + H+ + NADH => 4-methyl-hexanoyl-ACP + NAD+ | cytosol | - | g.2261.peg.1737 | -
EAR10M11: 10mtundec2eACP[c][e]:nad[c]P+ oxidoreductase (A-specific) | 10-methyl-trans-undec-2-enoyl-ACP + H+ + NADPH => 10-methyl-undecanoyl-ACP + NADP+ | cytosol | - | g.2261.peg.3048 or g.2261.peg.2070 | -
3OAS10M11: 10-methyl-undecanoyl-ACPmalonyl-[acyl-carrier-protein] C-acyltransferase (decarboxylating) | 10-methyl-undecanoyl-ACP + H+ + Malonyl-[acyl-carrier protein] => 12-methyl-3-oxo-tridecanoyl-ACP + acyl carrier protein + CO2 | cytosol | - | (g.2261.peg.30 or g.2261.peg.3586 or g.2261.peg.407) and (g.2261.peg.3767 or g.2261.peg.3698) | -
3OAR12M13: 12-methyl-3-oxo-tridecanoyl-ACPNADP+ oxidoreductase | 12-methyl-3-oxo-tridecanoyl-ACP + H+ + NADPH <=> 12-methyl-3-hydroxy-tridecanoyl-ACP + NADP+ | cytosol | - | g.2261.peg.789 or g.2261.peg.4502 or g.2261.peg.4325 or g.2261.peg.362 or g.2261.peg.3390 or g.2261.peg.137 or g.2261.peg.3149 or g.2261.peg.1869 or g.2261.peg.2395 or g.2261.peg.2355 or g.2261.peg.430 or g.2261.peg.178 or g.2261.peg.813 or g.2261.peg.290 or g.2261.peg.4017 or g.2261.peg.1733 or g.2261.peg.3909 or g.2261.peg.639 or g.2261.peg.1117 | -
EAR10M11x: 10-methyl-trans-undec-2-enoyl-ACPNAD+ oxidoreductase (A-specific) | 10-methyl-trans-undec-2-enoyl-ACP + H+ + NADH => 10-methyl-undecanoyl-ACP + NAD+ | cytosol | - | g.2261.peg.1737 | -
EAR121x: enoyl-[acyl-carrier-protein] reductase (NADH) (n-C12:1) | H+ + NADH + trans-3-cis-5-dodecenoyl-[acyl-carrier protein] => cis-dodec-5-enoyl-[acyl-carrier protein] (n-C12:1) + NAD+ | cytosol | 1.3.1.9 | - | -
3OAS141: 3-oxoacyl-[acyl-carrier-protein] synthase (n-C14:1) | cis-dodec-5-enoyl-[acyl-carrier protein] (n-C12:1) + H+ + Malonyl-[acyl-carrier protein] => 3-oxo-cis-myristol-7-eoyl-[acyl-carrier protein] + acyl carrier protein + CO2 | cytosol | 2.3.1.41 | - | -
EAR12M13: 12mttritec2eACP[c][e]:nad[c]P+ oxidoreductase (A-specific) | 12-methyl-trans-tridec-2-enoyl-ACP + H+ + NADPH => 12-methyl-tridecanoyl-ACP + NADP+ | cytosol | - | g.2261.peg.2070 or g.2261.peg.3048 | -
3OAS12M13: 12-methyl-tridecanoyl-ACPmalonyl-[acyl-carrier-protein] C-acyltransferase (decarboxylating) | 12-methyl-tridecanoyl-ACP + H+ + Malonyl-[acyl-carrier protein] => 14-methyl-3-oxo-pentadecanoyl-ACP + acyl carrier protein + CO2 | cytosol | - | (g.2261.peg.3767 or g.2261.peg.3698) and (g.2261.peg.3586 or g.2261.peg.407 or g.2261.peg.30) | -
3OAR14M15: 14-methyl-3-oxo-pentadecanoyl-ACPNADP+ oxidoreductase | 14-methyl-3-oxo-pentadecanoyl-ACP + H+ + NADPH <=> 14-methyl-3-hydroxy-pentadecanoyl-ACP + NADP+ | cytosol | - | g.2261.peg.1117 or g.2261.peg.3909 or g.2261.peg.639 or g.2261.peg.1733 or g.2261.peg.290 or g.2261.peg.4017 or g.2261.peg.430 or g.2261.peg.2355 or g.2261.peg.813 or g.2261.peg.178 or g.2261.peg.2395 or g.2261.peg.1869 or g.2261.peg.3149 or g.2261.peg.137 or g.2261.peg.3390 or g.2261.peg.362 or g.2261.peg.4325 or g.2261.peg.789 or g.2261.peg.4502 | -
EAR12M13x: 12-methyl-trans-tridec-2-enoyl-ACPNAD+ oxidoreductase (A-specific) | 12-methyl-trans-tridec-2-enoyl-ACP + H+ + NADH => 12-methyl-tridecanoyl-ACP + NAD+ | cytosol | - | g.2261.peg.1737 | -
EAR141x: enoyl-[acyl-carrier-protein] reductase (NADH) (n-C14:1) | H+ + NADH + trans-3-cis-7-myristoleoyl-[acyl-carrier protein] => NAD+ + cis-tetradec-7-enoyl-[acyl-carrier protein] (n-C14:1) | cytosol | 1.3.1.9 | - | -
3OAS161: 3-oxoacyl-[acyl-carrier-protein] synthase (n-C16:1) | H+ + Malonyl-[acyl-carrier protein] + cis-tetradec-7-enoyl-[acyl-carrier protein] (n-C14:1) => 3-oxo-cis-palm-9-eoyl-[acyl-carrier protein] + acyl carrier protein + CO2 | cytosol | 2.3.1.41 | - | -
EAR14M15: 14mtpentdec2eACP[c][e]:nad[c]P+ oxidoreductase (A-specific) | 14-methyl-trans-pentadec-2-enoyl-ACP + H+ + NADPH => 14-methyl-pentadecanoyl-ACP + NADP+ | cytosol | - | g.2261.peg.3048 or g.2261.peg.2070 | -
EAR14M15x: 14-methyl-trans-pentadec-2-enoyl-ACPNAD+ oxidoreductase (A-specific) | 14-methyl-trans-pentadec-2-enoyl-ACP + H+ + NADH => 14-methyl-pentadecanoyl-ACP + NAD+ | cytosol | - | g.2261.peg.1737 | -
EAR160x: enoyl-[acyl-carrier-protein] reductase (NADH) (n-C16:0) | H+ + NADH + trans-Hexadec-2-enoyl-[acyl-carrier protein] => NAD+ + Palmitoyl-ACP (n-C16:0ACP) | cytosol | 1.3.1.9 | g.2261.peg.1737 | -
3OAS180: 3-oxoacyl-[acyl-carrier-protein] synthase (n-C18:0) | H+ + Malonyl-[acyl-carrier protein] + Palmitoyl-ACP (n-C16:0ACP) => 3-Oxooctadecanoyl-[acyl-carrier protein] + acyl carrier protein + CO2 | cytosol | 2.3.1.41 | (g.2261.peg.30 or g.2261.peg.407 or g.2261.peg.3586) and (g.2261.peg.3767 or g.2261.peg.3698) | -
3OAR180: 3-oxoacyl-[acyl-carrier-protein] reductase (n-C18:0) | 3-Oxooctadecanoyl-[acyl-carrier protein] + H+ + NADPH <=> (R)-3-Hydroxyoctadecanoyl-[acyl-carrier protein] + NADP+ | cytosol | 1.1.1.100 | g.2261.peg.639 or g.2261.peg.3909 or g.2261.peg.1117 or g.2261.peg.178 or g.2261.peg.813 or g.2261.peg.430 or g.2261.peg.2355 or g.2261.peg.4017 or g.2261.peg.290 or g.2261.peg.1733 or g.2261.peg.137 or g.2261.peg.1869 or g.2261.peg.3149 or g.2261.peg.2395 or g.2261.peg.789 or g.2261.peg.4502 or g.2261.peg.362 or g.2261.peg.4325 or g.2261.peg.3390 | -
3HAD180: 3-hydroxyacyl-[acyl-carrier-protein] dehydratase (n-C18:0) | (R)-3-Hydroxyoctadecanoyl-[acyl-carrier protein] => H2O + trans-octadec-2-enoyl-[acyl-carrier protein] | cytosol | 2.3.1.-, 4.2.1.-, 4.2.1.61 | - | -
EAR180x: enoyl-[acyl-carrier-protein] reductase (NADH) (n-C18:0) | H+ + NADH + trans-octadec-2-enoyl-[acyl-carrier protein] => NAD+ + Octadecanoyl-ACP (n-C18:0ACP) | cytosol | 1.3.1.9 | g.2261.peg.1737 | -
EAR180y: enoyl-[acyl-carrier-protein] reductase (NADPH) (n-C18:0) | H+ + NADPH + trans-octadec-2-enoyl-[acyl-carrier protein] => NADP+ + Octadecanoyl-ACP (n-C18:0ACP) | cytosol | 1.3.1.10 | g.2261.peg.3048 or g.2261.peg.2070 | -
EAR160y: enoyl-[acyl-carrier-protein] reductase (NADPH) (n-C16:0) | H+ + NADPH + trans-Hexadec-2-enoyl-[acyl-carrier protein] => NADP+ + Palmitoyl-ACP (n-C16:0ACP) | cytosol | 1.3.1.10 | g.2261.peg.2070 or g.2261.peg.3048 | -
EAR161x: enoyl-[acyl-carrier-protein] reductase (NADH) (n-C16:1) | H+ + NADH + trans-3-cis-9-palmitoleoyl-[acyl-carrier protein] => cis-hexadec-9-enoyl-[acyl-carrier protein] (n-C16:1) + NAD+ | cytosol | 1.3.1.9 | - | -
3OAS181: 3-oxoacyl-[acyl-carrier-protein] synthase (n-C18:1) | H+ + cis-hexadec-9-enoyl-[acyl-carrier protein] (n-C16:1) + Malonyl-[acyl-carrier protein] => 3-oxo-cis-vacc-11-enoyl-[acyl-carrier protein] + acyl carrier protein + CO2 | cytosol | 2.3.1.179 | - | -
EAR181x: enoyl-[acyl-carrier-protein] reductase (NADH) (n-C18:1) | H+ + NADH + trans-3-cis-11-vacceoyl-[acyl-carrier protein] => NAD+ + cis-octadec-11-enoyl-[acyl-carrier protein] (n-C18:1) | cytosol | 1.3.1.9 | - | -
EAR4M5: 4mtpent2eACP[c][e]:nad[c]P+ oxidoreductase (A-specific) | 4-methyl-trans-pent-2-enoyl-ACP + H+ + NADPH => 4-methyl-pentanoyl-ACP + NADP+ | cytosol | - | g.2261.peg.3048 or g.2261.peg.2070 | -
3OAS4M5: 4-methyl-pentanoyl-ACPmalonyl-[acyl-carrier-protein] C-acyltransferase (decarboxylating) | 4-methyl-pentanoyl-ACP + H+ + Malonyl-[acyl-carrier protein] => 6-methyl-3-oxo-heptanoyl-ACP + acyl carrier protein + CO2 | cytosol | - | (g.2261.peg.3698 or g.2261.peg.3767) and (g.2261.peg.407 or g.2261.peg.3586 or g.2261.peg.30) | -